Path2Models BMID000000142396: Taurine and hypotaurine metabolism
Organism: Mycobacterium tuberculosis UT205
8 reactions and 11 genes.
The model assigns no subsystems; reactions are grouped by the KEGG pathway of their KEGG reaction, so a group may be only a fragment of its pathway. Arrows are two-way because the pipeline did not curate directions.

reaction | equation | compartment | EC | gene rule | PMID
MNXR621_i: L-Alanine:NAD+ oxidoreductase (deaminating) | H2O + L-alanine zwitterion + NAD(+) <-> H(+) + NADH(2-) + NH4(+) + pyruvate | intracellular | 1.4.1.1 | UDA_2780 or UDA_0337c | -
MNXR32818_i: L-glutamate:NAD+ oxidoreductase (deaminating) | H2O + NAD(+) + L-glutamate <-> H(+) + NADH(2-) + NH4(+) + 2-oxoglutarate | intracellular | 1.4.1.2, 1.4.1.3, 1.4.1.4 | UDA_2476c or UDA_3858c or UDA_3859c | -
MNXR4987_i: Taurine, 2-oxoglutarate:O2 oxidoreductase (sulfite-forming) | CO(2) + ammonioacetaldehyde + succinate(2-) + HSO(3)(-) <-> 2-oxoglutarate + taurine + dioxygen | intracellular | 1.14.11.17 | UDA_3406 | -
MNXR3211_i: 3-Sulfo-L-alanine carboxy-lyase (taurine-forming) | H(+) + L-cysteate(1-) <-> CO(2) + taurine | intracellular | 4.1.1.-, 4.1.1.15, 4.1.1.29 | UDA_3432c | -
MNXR215_i: 3-Sulfino-L-alanine carboxy-lyase | H(+) + 3-sulfino-L-alanine <-> CO(2) + hypotaurine zwitterion | intracellular | 4.1.1.15, 4.1.1.29 | UDA_3432c | -
MNXR59275_i: (5-L-glutamyl)-peptide:taurine 5-glutamyltransferase | taurine + (5-L-Glutamyl)-peptide <-> a peptide + 5-Glutamyl-taurine | intracellular | 2.3.2.2 | UDA_0773c or UDA_2394 | -
MNXR4502_i: acetyl-CoA:phosphate acetyltransferase | CoA + acetyl phosphate(2-) <-> acetyl-CoA(4-) + phosphate | intracellular | 2.3.1.8 | UDA_0408 | -
MNXR390_i: ATP:acetate phosphotransferase | acetyl phosphate(2-) + ADP <-> acetate + ATP | intracellular | 2.7.2.1, 2.7.2.15 | UDA_0409 | -

Genes: UDA_2780, UDA_0337c, UDA_2476c, UDA_3858c, UDA_3859c, UDA_3406, UDA_0408, UDA_3432c, UDA_0773c, UDA_2394, UDA_0409